B_xylanisolvens (behzadk/ParaGEM): Valine, leucine, and isoleucine metabolism
Organism: an organism or community that the file does not name
14 reactions and 11 genes.
The model file names no subsystems; reactions are grouped by the subsystem or pathway that their identifiers have in BiGG, VMH, KEGG or MetaCyc, so a group may be only a fragment of its pathway.

1. Acetolactate synthase, EC 2.2.1.6
   H+ + 2 Pyruvate -> (S)-2-Acetolactate + CO2  (cytosol)
   Genes: EIY85155_1 or (EIY85154_1 and EIY85155_1) or (EIY85155_1 and EIY86496_1)

2. Dihydroxy-acid dehydratase (2,3-dihydroxy-3-methylbutanoate), EC 4.2.1.9
   (R)-2,3-Dihydroxy-3-methylbutanoate -> 3-Methyl-2-oxobutanoate + H2O  (cytosol)
   Genes: EIY85156_1

3. 2-isopropylmalate synthase, EC 2.3.3.13
   3-Methyl-2-oxobutanoate + Acetyl-CoA + H2O -> 3-Carboxy-3-hydroxy-4-methylpentanoate + CoA + H+  (cytosol)
   Genes: EIY84213_1 or EIY84216_1

4. 2-isopropylmalate hydratase, EC 4.2.1.33
   2-Isopropylmaleate + H2O <-> 3-Carboxy-3-hydroxy-4-methylpentanoate  (cytosol)
   Genes: EIY84214_1 or (EIY84214_1 and EIY84215_1)

5. Valine transaminase, EC 2.6.1.6
   2-Oxoglutarate + L-Valine <-> 3-Methyl-2-oxobutanoate + L-Glutamate  (cytosol)
   Genes: EIY88436_1

6. Isoleucine transaminase, EC 2.6.1.42
   2-Oxoglutarate + L-Isoleucine <-> (S)-3-Methyl-2-oxopentanoate + L-Glutamate  (cytosol)
   Genes: EIY88436_1

7. Leucine transaminase, EC 2.6.1.67
   2-Oxoglutarate + L-Leucine <-> 4-Methyl-2-oxopentanoate + L-Glutamate  (cytosol)
   Genes: EIY88436_1

8. 3-isopropylmalate dehydrogenase, EC 1.1.1.85
   3-Carboxy-2-hydroxy-4-methylpentanoate + NAD+ -> 3-Carboxy-4-methyl-2-oxopentanoate + H+ + NADH  (cytosol)
   Genes: EIY84217_1

9. 2-Oxo-4-methyl-3-carboxypentanoate decarboxylation, EC 1.1.1.85
   3-Carboxy-4-methyl-2-oxopentanoate + H+ -> 4-Methyl-2-oxopentanoate + CO2  (cytosol)
   Genes: EIY84217_1 (can also be spontaneous)

10. 3-isopropylmalate dehydratase, EC 4.2.1.33
   3-Carboxy-2-hydroxy-4-methylpentanoate <-> 2-Isopropylmaleate + H2O  (cytosol)
   Genes: EIY84214_1 or (EIY84214_1 and EIY84215_1)

11. L-threonine deaminase, EC 4.3.1.19
   L-Threonine -> 2-Oxobutanoate + Ammonium  (cytosol)
   Genes: EIY87915_1

12. 2-aceto-2-hydroxybutanoate synthase, EC 2.2.1.6
   2-Oxobutanoate + H+ + Pyruvate -> (S)-2-Aceto-2-hydroxybutanoate + CO2  (cytosol)
   Genes: (EIY85154_1 and EIY85155_1) or (EIY85155_1 and EIY86496_1)

13. Ketol-acid reductoisomerase (2-Acetolactate), EC 1.1.1.86
   (S)-2-Aceto-2-hydroxybutanoate + H+ + NADPH <-> (R)-2,3-Dihydroxy-3-methylpentanoate + NADP+  (cytosol)

14. Dihydroxy-acid dehydratase (2,3-dihydroxy-3-methylpentanoate), EC 4.2.1.9
   (R)-2,3-Dihydroxy-3-methylpentanoate -> (S)-3-Methyl-2-oxopentanoate + H2O  (cytosol)
   Genes: EIY85156_1